GCA_042849935.1 (dienerlab/2026_strain_course): L-cysteine biosynthesis I
Organism: an organism or community that the file does not name
6 reactions and 4 genes.

1. acetyl-CoA:L-serine O-acetyltransferase, EC 2.3.1.30
   Acetyl-CoA + L-Serine => CoA + O-Acetyl-L-serine  (cytosol)
   Genes: BAABZL010000001_1_5139

2. O3-acetyl-L-serine:hydrogen-sulfide 2-amino-2-carboxyethyltransferase, EC 2.5.1.47
   O-Acetyl-L-serine + H2S => Acetate + L-Cysteine  (cytosol)
   Genes: BAABZL010000001_1_105

3. O3-Acetyl-L-serine acetate-lyase (adding hydrogen sulfide), EC 2.5.1.47
   O-Acetyl-L-serine + H2S2O3 <=> H+ + Acetate + S-sulfocysteine  (cytosol)
   Genes: BAABZL010000001_1_105

4. cysteine synthase (Selenide), EC 2.5.1.47
   O-Acetyl-L-serine + Selenide <=> H+ + Acetate + L-Selenocysteine  (cytosol)
   Genes: BAABZL010000001_1_105

5. O3-Acetyl-L-serine acetate-lyase (adding hydrogen sulfide), EC 2.5.1.47
   O-Acetyl-L-serine + Selenide => H+ + Acetate + Selenocysteine  (cytosol)
   Genes: BAABZL010000001_1_105

6. O3-acetyl-L-serine:thiosulfate 2-amino-2-carboxyethyltransferase (reducing, L-cysteine-forming), EC 2.5.1.49
   O-Acetyl-L-serine + H2S2O3 + trdrd => H+ + Acetate + L-Cysteine + Sulfite + trdox  (cytosol)
   Genes: BAABZL010000001_1_105 or BAABZL010000001_1_1858 or BAABZL010000001_1_2603